Pathway: RNA degradation - Listeria monocytogenes SLCC2755 (serotype 1/2b)
KEGG pathway lmw03018
Organism: Listeria monocytogenes SLCC2755 (serotype 1/2b) (Prokaryotes > Bacteria > Bacilli > Listeria)
The steps and any description are KEGG's general ones. This genome's genes are matched to them by orthology.
Class: Genetic Information Processing > Folding, sorting and degradation

[Genes]
eno (LMOSLCC2755_2459): enolase [K01689; EC 4.2.1.11]
pnp (LMOSLCC2755_1333): polyribonucleotide nucleotidyltransferase [K00962; EC 2.7.7.8]
vacB (LMOSLCC2755_2453): ribonuclease R [K12573; EC 3.1.13.1]
LMOSLCC2755_0865: ATP-dependent RNA helicase [K05592; EC 5.6.2.7]
dbpA (LMOSLCC2755_1245): ATP-dependent RNA helicase [K05592; EC 5.6.2.7]
LMOSLCC2755_2002: putative ATP-dependent DNA helicase [K03654; EC 5.6.2.4]
recQ (LMOSLCC2755_2780): ATP-dependent DNA helicase [K03654; EC 5.6.2.4]
rho (LMOSLCC2755_2557): transcription termination factor [K03628]
LMOSLCC2755_1403: hydrolase, HAD superfamily [K18682; EC 3.1.-.-]
LMOSLCC2755_1439: metallo-beta-lactamase family protein [K12574; EC 3.1.-.-]
LMOSLCC2755_1029: Zn-dependent hydrolase [K12574; EC 3.1.-.-]
pfk (LMOSLCC2755_1579): 6-phosphofructokinase [K00850; EC 2.7.1.11]
dnaK (LMOSLCC2755_1478): heat shock / chaperone protein [K04043]
groEL (LMOSLCC2755_2130): chaperone protein [K04077; EC 5.6.1.7]
hfq (LMOSLCC2755_1298): host factor-1 protein [K03666]
